Cardiolipin Biosynthesis CL(11:0/15:0/16:0/a-25:0) (SMP0184349)

Organism: Homo sapiens
Category: Metabolite Pathway / Metabolic

Summary
Cardiolipin (CL) is an important component of the inner mitochondrial membrane where it constitutes about 20% of the total lipid composition. It is essential for the optimal function of numerous enzymes that are involved in mitochondrial energy metabolism (Wikipedia). Cardiolipin biosynthesis occurs mainly in the mitochondria, but there also exists an alternative synthesis route for CDP-diacylglycerol that takes place in the endoplasmic reticulum. This second route may supplement this pathway. All membrane-localized enzymes are coloured dark green in the image. First, dihydroxyacetone phosphate (or glycerone phosphate) from glycolysis is used by the cytosolic enzyme glycerol-3-phosphate dehydrogenase [NAD(+)] to synthesize sn-glycerol 3-phosphate. Second, the mitochondrial outer membrane enzyme glycerol-3-phosphate acyltransferase esterifies an acyl-group to the sn-1 position of sn-glycerol 3-phosphate to form 1-acyl-sn-glycerol 3-phosphate (lysophosphatidic acid or LPA). Third, the enzyme 1-acyl-sn-glycerol-3-phosphate acyltransferase converts LPA into phosphatidic acid (PA or 1,2-diacyl-sn-glycerol 3-phosphate) by esterifying an acyl-group to the sn-2 position of the glycerol backbone. PA is then transferred to the inner mitochondrial membrane to continue cardiolipin synthesis. Fourth, magnesium-dependent phosphatidate cytidylyltransferase catalyzes the conversion of PA into CDP-diacylglycerol. Fifth, CDP-diacylglycerol--glycerol-3-phosphate 3-phosphatidyltransferase synthesizes phosphatidylglycerophosphate (PGP). Sixth, phosphatidylglycerophosphatase and protein-tyrosine phosphatase dephosphorylates PGP to form phosphatidylglycerol (PG). Last, cardiolipin synthase catalyzes the synthesis of cardiolipin by transferring a phosphatidyl group from a second CDP-diacylglycerol to PG. It requires a divalent metal cation cofactor.

Reactions among these elements
1. Dihydroxyacetone phosphate + NADH => Glycerol 3-phosphate + NAD; catalysed by Glycerol-3-phosphate dehydrogenase [NAD(+)], cytoplasmic (GPD1)

Proteins
Glycerol-3-phosphate dehydrogenase [NAD(+)], cytoplasmic (GPD1, P21695); 1-Acyl-sn-glycerol-3-phosphate acyltransferase epsilon (AGPAT5, Q9NUQ2); Phosphatidate cytidylyltransferase 2 (CDS2, O95674); CDP-diacylglycerol--glycerol-3-phosphate 3-phosphatidyltransferase, mitochondrial (PGS1, Q32NB8); Phosphatidylglycerophosphatase and protein-tyrosine phosphatase 1 (PTPMT1, Q8WUK0)

Metabolites
Cytidine monophosphate; Cytidine triphosphate; Dihydroxyacetone phosphate; Glycerol 3-phosphate; NAD; NADH; Pentadecanoyl-CoA; PG(16:0/16:0); Undecanoyl-CoA

References
PMID 16678169, PMID 21173190, PMID 22409430, PMID 18238778, PMID 16460752, PMID 24549054, PMID 7772607, PMID 14702039, PMID 17974005